Pathway: Microbial metabolism in diverse environments - Cellulomonas xiejunii (part 2 of 2)
KEGG pathway cxie01120
Organism: Cellulomonas xiejunii (Prokaryotes > Bacteria > Actinomycetota > Cellulomonas)
The steps and any description are KEGG's general ones. This genome's genes are matched to them by orthology.

Further reactions:
- L-Glutamate <=> L-Glutamine. 2 L-Glutamate + NADP+ <=> L-Glutamine + 2-Oxoglutarate + NADPH + H+ (R00114, EC 1.4.1.13). Catalysed by glutamate synthase (NADPH) large chain: gltB; glutamate synthase (NADPH) small chain: NP048_10060.
- L-Glutamate <=> 2-Oxoglutarate. L-Glutamate + NAD+ + H2O <=> 2-Oxoglutarate + Ammonia + NADH + H+ (R00243, EC 1.4.1.3). Catalysed by glutamate dehydrogenase (NAD(P)+): NP048_12155.
- 2-Oxoglutarate <=> Succinyl-CoA. 2-Oxoglutarate + CoA + NAD+ <=> Succinyl-CoA + CO2 + NADH + H+ (R08549, EC 1.2.1.105). Catalysed by dihydrolipoyl dehydrogenase: lpdA; multifunctional 2-oxoglutarate metabolism enzyme: NP048_06150.
- L-Glutamate <=> 4-Aminobutanoate. L-Glutamate <=> 4-Aminobutanoate + CO2 (R00261, EC 4.1.1.15). Catalysed by glutamate decarboxylase: NP048_06340.
- L-Glutamate <=> L-Glutamyl-tRNA(Glu). tRNA(Glu) + L-Glutamate + ATP <=> L-Glutamyl-tRNA(Glu) + Diphosphate + AMP (R05578, EC 6.1.1.17). Catalysed by glutamyl-tRNA synthetase: gltX (NP048_06070).
- L-Glutamyl-tRNA(Glu) <=> (S)-4-Amino-5-oxopentanoate. L-Glutamyl-tRNA(Glu) + NADPH + H+ <=> (S)-4-Amino-5-oxopentanoate + tRNA(Glu) + NADP+ (R04109, EC 1.2.1.70). Catalysed by glutamyl-tRNA reductase: NP048_17830.
- (S)-4-Amino-5-oxopentanoate <=> 5-Aminolevulinate. 5-Aminolevulinate <=> (S)-4-Amino-5-oxopentanoate (R02272, EC 5.4.3.8). Catalysed by glutamate-1-semialdehyde 2,1-aminomutase: hemL (NP048_17860).
- 5-Aminolevulinate <=> Porphobilinogen. 2 5-Aminolevulinate <=> Porphobilinogen + 2 H2O (R00036, EC 4.2.1.24). Catalysed by porphobilinogen synthase: hemB (NP048_17855).
- Porphobilinogen <=> Hydroxymethylbilane. 4 Porphobilinogen + H2O <=> Hydroxymethylbilane + 4 Ammonia (R00084, EC 2.5.1.61). Catalysed by hydroxymethylbilane synthase: hemC (NP048_17845).
- Hydroxymethylbilane <=> Uroporphyrinogen III. Hydroxymethylbilane <=> Uroporphyrinogen III + H2O (R03165, EC 4.2.1.75). Catalysed by uroporphyrinogen-III synthase: NP048_08995.
- Uroporphyrinogen III <=> Precorrin 2. 2 S-Adenosyl-L-methionine + Uroporphyrinogen III <=> 2 S-Adenosyl-L-homocysteine + Precorrin 2 (R03194, EC 2.1.1.107). Catalysed by uroporphyrin-III C-methyltransferase / precorrin-2 dehydrogenase / sirohydrochlorin ferrochelatase: cobA (NP048_08640), cobA (NP048_08990).
- Precorrin 2 <=> Sirohydrochlorin. Precorrin 2 + NAD+ <=> Sirohydrochlorin + NADH + H+ (R03947, EC 1.3.1.76). Catalysed by uroporphyrin-III C-methyltransferase / precorrin-2 dehydrogenase / sirohydrochlorin ferrochelatase: cobA.
- Isocitrate <=> Glyoxylate. Isocitrate <=> Succinate + Glyoxylate (R00479, EC 4.1.3.1). Catalysed by isocitrate/methylisocitrate lyase: aceA.
- 3-Phospho-D-glycerate <=> 3-Phosphonooxypyruvate. 3-Phospho-D-glycerate + NAD+ <=> 3-Phosphonooxypyruvate + NADH + H+ (R01513, EC 1.1.1.95). Catalysed by D-3-phosphoglycerate dehydrogenase / 2-oxoglutarate reductase: NP048_00860, serA (NP048_07800), NP048_15250.
- D-Fructose 6-phosphate <=> D-Erythrose 4-phosphate. D-Fructose 6-phosphate + Orthophosphate <=> Acetyl phosphate + D-Erythrose 4-phosphate + H2O (R00761, EC 4.1.2.22). Catalysed by xylulose-5-phosphate/fructose-6-phosphate phosphoketolase: NP048_13035.
- D-Fructose 6-phosphate <=> D-Fructose 1,6-bisphosphate. Diphosphate + D-Fructose 6-phosphate <=> Orthophosphate + D-Fructose 1,6-bisphosphate (R00764, EC 2.7.1.90). Catalysed by diphosphate-dependent phosphofructokinase: NP048_10485; ATP-dependent phosphofructokinase / diphosphate-dependent phosphofructokinase: NP048_09955, NP048_18100.
- D-Ribose 5-phosphate <=> 5-Phospho-alpha-D-ribose 1-diphosphate. ATP + D-Ribose 5-phosphate <=> AMP + 5-Phospho-alpha-D-ribose 1-diphosphate (R01049, EC 2.7.6.1). Catalysed by ribose-phosphate pyrophosphokinase: NP048_04535.
- L-Serine <=> O-Acetyl-L-serine. L-Serine + Acetyl-CoA <=> O-Acetyl-L-serine + CoA (R00586, EC 2.3.1.30). Catalysed by serine O-acetyltransferase: cysE (NP048_06915).
- Hydrogen sulfide + O-Acetyl-L-serine <=> Acetate + L-Cysteine. O-Acetyl-L-serine + Hydrogen sulfide <=> L-Cysteine + Acetate (R00897, EC 2.5.1.47). Catalysed by cysteine synthase: cysK (NP048_06920).
- L-Serine <=> 5,10-Methylenetetrahydromethanopterin. L-Serine + 5,6,7,8-Tetrahydromethanopterin <=> 5,10-Methylenetetrahydromethanopterin + Glycine + H2O (R09099, EC 2.1.2.1). Catalysed by glycine hydroxymethyltransferase: NP048_12665.
- 2-Phospho-D-glycerate <=> 3-Phospho-D-glycerate (R01518, EC 5.4.2.11). Catalysed by 2,3-bisphosphoglycerate-dependent phosphoglycerate mutase: NP048_03530.
- alpha-D-Glucose 6-phosphate <=> beta-D-Fructose 6-phosphate (R02740, EC 5.3.1.9). Catalysed by glucose-6-phosphate isomerase: pgi; glucose-6-phosphate isomerase, archaeal: NP048_00850.
- 2,5-Dihydroxybenzoate <=> Maleylpyruvate. 2,5-Dihydroxybenzoate + Oxygen <=> Maleylpyruvate (R02656, EC 1.13.11.4). Catalysed by gentisate 1,2-dioxygenase: NP048_01775.
- Maleylpyruvate <=> 3-Fumarylpyruvate (R03868, EC 5.2.1.4). Catalysed by maleylpyruvate isomerase: NP048_01785.
- 3-Fumarylpyruvate <=> Fumarate + Pyruvate. 3-Fumarylpyruvate + H2O <=> Fumarate + Pyruvate (R01085, EC 3.7.1.5). Catalysed by acylpyruvate hydrolase: NP048_01780.
- 2,3-Dihydroxytoluene <=> 2-Hydroxy-6-keto-2,4-heptadienoate. 2,3-Dihydroxytoluene + Oxygen <=> 2-Hydroxy-6-keto-2,4-heptadienoate (R04089, EC 1.13.11.2). Catalysed by catechol 2,3-dioxygenase: NP048_16735.
- D-Gluconic acid <=> 6-Phospho-D-gluconate. ATP + D-Gluconic acid <=> ADP + 6-Phospho-D-gluconate (R01737, EC 2.7.1.12). Catalysed by gluconokinase: NP048_04035, NP048_16700.
- 2-Dehydro-3-deoxy-D-gluconate <=> (4S)-4,6-Dihydroxy-2,5-dioxohexanoate. 2-Dehydro-3-deoxy-D-gluconate + NAD+ <=> (4S)-4,6-Dihydroxy-2,5-dioxohexanoate + NADH + H+ (R01542, EC 1.1.1.127). Catalysed by 2-dehydro-3-deoxy-D-gluconate 5-dehydrogenase: NP048_15245, NP048_15260.
- L-Aspartate 4-semialdehyde <=> (2S,4S)-4-Hydroxy-2,3,4,5-tetrahydrodipicolinate. L-Aspartate 4-semialdehyde + Pyruvate <=> (2S,4S)-4-Hydroxy-2,3,4,5-tetrahydrodipicolinate + H2O (R10147, EC 4.3.3.7). Catalysed by 4-hydroxy-tetrahydrodipicolinate synthase: dapA (NP048_07600).
- L-2,4-Diaminobutanoate <=> 1,3-Diaminopropane. L-2,4-Diaminobutanoate <=> 1,3-Diaminopropane + CO2 (R07650, EC 4.1.1.86). Catalysed by L-2,4-diaminobutyrate decarboxylase: NP048_01165.
- 3-Oxopimeloyl-CoA <=> Glutaryl-CoA. 3-Oxopimeloyl-CoA + CoA <=> Glutaryl-CoA + Acetyl-CoA (R05586, EC 2.3.1.16). Catalysed by acetyl-CoA acyltransferase: NP048_08590.
- Urate <=> 5-Hydroxyisourate. Urate + Oxygen + H2O <=> 5-Hydroxyisourate + Hydrogen peroxide (R02106, EC 1.7.3.3). Catalysed by urate oxidase: pucL (NP048_14080).
- 5-Hydroxyisourate <=> 5-Hydroxy-2-oxo-4-ureido-2,5-dihydro-1H-imidazole-5-carboxylate. 5-Hydroxyisourate + H2O <=> 5-Hydroxy-2-oxo-4-ureido-2,5-dihydro-1H-imidazole-5-carboxylate (R06601, EC 3.5.2.17). Catalysed by 5-hydroxyisourate hydrolase: uraH (NP048_14075).
- 5-Hydroxy-2-oxo-4-ureido-2,5-dihydro-1H-imidazole-5-carboxylate <=> (S)-Allantoin. 5-Hydroxy-2-oxo-4-ureido-2,5-dihydro-1H-imidazole-5-carboxylate <=> (S)-Allantoin + CO2 (R06604, EC 4.1.1.97). Catalysed by 2-oxo-4-hydroxy-4-carboxy-5-ureidoimidazoline decarboxylase: uraD (NP048_14070).
- (S)-Allantoin <=> Allantoate. (S)-Allantoin + H2O <=> Allantoate (R02425, EC 3.5.2.5). Catalysed by allantoinase: allB (NP048_14085).
- Urea <=> HCO3- + Ammonia. Urea + 2 H2O <=> HCO3- + 2 Ammonia (R13420, EC 3.5.1.5). Catalysed by urease subunit alpha: NP048_03735, ureC (NP048_08700); urease subunit beta: ureB (NP048_03740), NP048_08695; urease subunit gamma: NP048_03745, NP048_08685.
- Ammonia <=> L-Glutamine. ATP + L-Glutamate + Ammonia <=> ADP + Orthophosphate + L-Glutamine (R00253, EC 6.3.1.2). Catalysed by glutamine synthetase: glnA (NP048_10720), glnA (NP048_10750).
- Allantoate <=> (S)-Ureidoglycine. Allantoate + H2O <=> (S)-Ureidoglycine + Ammonia + CO2 (R02423, EC 3.5.3.9). Catalysed by allantoate deiminase: NP048_14095.
- (S)-Allantoin <=> (R)(-)-Allantoin (R03925, EC 5.1.99.3). Catalysed by allantoin racemase: NP048_08975, NP048_15945.
- 1,3,7-Trimethyluric acid <=> 3,6,8-Trimethylallantoin. 1,3,7-Trimethyluric acid + Oxygen + 2 H2O <=> 3,6,8-Trimethylallantoin + CO2 + Hydrogen peroxide (R07981, EC 1.7.3.3). Catalysed by urate oxidase: pucL.
- Acrylic acid <=> Acrylamide. Acrylic acid + Ammonia <=> Acrylamide + H2O (R05551, EC 3.5.1.4). Catalysed by amidase: NP048_14065.
- O-Succinyl-L-homoserine + Hydrogen sulfide <=> L-Homocysteine + Succinate (R01288, EC 2.5.1.48, 2.5.1.-). Catalysed by cystathionine gamma-synthase: NP048_04840, NP048_11650; O-succinylhomoserine sulfhydrylase: NP048_15100.
- Hydrogen sulfide <=> Polysulfide. n Hydrogen sulfide + n Quinone <=> Polysulfide + n Hydroquinone (R10152, EC 1.8.5.4). Catalysed by sulfide:quinone oxidoreductase: NP048_18205.
- Thiosulfate <=> Sulfite. Thiosulfate + Cyanide ion <=> Sulfite + Thiocyanate (R01931, EC 2.8.1.1). Catalysed by thiosulfate/3-mercaptopyruvate sulfurtransferase: NP048_02495, NP048_13145.
- D-Glucose 1-phosphate <=> UDP-glucose. UTP + D-Glucose 1-phosphate <=> Diphosphate + UDP-glucose (R00289, EC 2.7.7.9). Catalysed by UTP--glucose-1-phosphate uridylyltransferase: NP048_04380.
- UDP-glucose <=> UDP-glucuronate. UDP-glucose + H2O + 2 NAD+ <=> UDP-glucuronate + 2 NADH + 2 H+ (R00286, EC 1.1.1.22). Catalysed by UDPglucose 6-dehydrogenase: NP048_03935.
- O-Phospho-L-serine <=> L-Serine. O-Phospho-L-serine + H2O <=> L-Serine + Orthophosphate (R00582, EC 3.1.3.3). Catalysed by phosphoserine phosphatase: serB (NP048_08405); phosphoserine phosphatase: NP048_02050.
- Ethanol <=> Acetaldehyde. Ethanol + NAD+ <=> Acetaldehyde + NADH + H+ (R00754, EC 1.1.1.1). Catalysed by alcohol dehydrogenase: NP048_14355; acetaldehyde dehydrogenase / alcohol dehydrogenase: adhE.
- D-Fructose 1-phosphate <=> Glycerone phosphate. D-Fructose 1-phosphate <=> Glycerone phosphate + D-Glyceraldehyde (R02568, EC 4.1.2.13). Catalysed by fructose-bisphosphate aldolase, class II: fbaA.
- alpha-D-Glucose <=> beta-D-Glucose (R01602, EC 5.1.3.3). Catalysed by aldose 1-epimerase: NP048_00825, NP048_06180.
- beta-D-Glucose <=> beta-D-Glucose 6-phosphate. ATP + beta-D-Glucose <=> ADP + beta-D-Glucose 6-phosphate (R01600, EC 2.7.1.2). Catalysed by glucokinase: NP048_06535, NP048_10500.
- beta-D-Glucose <=> beta-D-Glucose 6-phosphate. Polyphosphate + beta-D-Glucose <=> Polyphosphate + beta-D-Glucose 6-phosphate (R02187, EC 2.7.1.63). Catalysed by polyphosphate glucokinase: NP048_10770, NP048_13250.
- alpha-D-Glucose <=> alpha-D-Glucose 6-phosphate. ATP + alpha-D-Glucose <=> ADP + alpha-D-Glucose 6-phosphate (R01786, EC 2.7.1.2). Catalysed by glucokinase: NP048_06535, NP048_10500.
- alpha-D-Glucose <=> alpha-D-Glucose 6-phosphate. Polyphosphate + alpha-D-Glucose <=> Polyphosphate + alpha-D-Glucose 6-phosphate (R02189, EC 2.7.1.63). Catalysed by polyphosphate glucokinase: NP048_10770, NP048_13250.
- D-Glucose 1-phosphate <=> alpha-D-Glucose 6-phosphate (R00959, EC 5.4.2.2). Catalysed by phosphoglucomutase: pgm (NP048_16685).
- Butanal <=> Butanoyl-CoA. Butanal + CoA + NAD+ <=> Butanoyl-CoA + NADH + H+ (R01172, EC 1.2.1.10). Catalysed by acetaldehyde dehydrogenase / alcohol dehydrogenase: adhE.
- myo-Inositol <=> 2,4,6/3,5-Pentahydroxycyclohexanone. myo-Inositol + NAD+ <=> 2,4,6/3,5-Pentahydroxycyclohexanone + NADH + H+ (R01183, EC 1.1.1.18). Catalysed by myo-inositol 2-dehydrogenase / D-chiro-inositol 1-dehydrogenase: NP048_00875.
- Cholesterol <=> Cholest-4-en-3-one. Cholesterol + Oxygen <=> Cholest-4-en-3-one + Hydrogen peroxide (R01459, EC 1.1.3.6). Catalysed by cholesterol oxidase: NP048_18355.
- Delta4-Dafachronic acid <=> (25S)-3-Oxocholest-4-en-26-oyl-CoA. ATP + Delta4-Dafachronic acid + CoA <=> AMP + Diphosphate + (25S)-3-Oxocholest-4-en-26-oyl-CoA (R10770, EC 6.2.1.42). Catalysed by 3-oxocholest-4-en-26-oate---CoA ligase: NP048_01830.
- (25R)-3-Oxocholest-4-en-26-oate <=> (25R)-3-Oxocholest-4-en-26-oyl-CoA. (25R)-3-Oxocholest-4-en-26-oate + ATP + CoA <=> (25R)-3-Oxocholest-4-en-26-oyl-CoA + AMP + Diphosphate (R13461, EC 6.2.1.42). Catalysed by 3-oxocholest-4-en-26-oate---CoA ligase: NP048_01830.
- D-Glucuronate <=> D-Fructuronate (R01482, EC 5.3.1.12). Catalysed by glucuronate isomerase: uxaC.
- Pyridoxamine <=> Pyridoxal. Pyridoxamine + H2O + Oxygen <=> Pyridoxal + Ammonia + Hydrogen peroxide (R01710, EC 1.4.3.5). Catalysed by pyridoxamine 5'-phosphate oxidase: NP048_06030.
- Pyridoxine <=> Pyridoxal. Pyridoxine + Oxygen <=> Pyridoxal + Hydrogen peroxide (R01711, EC 1.4.3.5). Catalysed by pyridoxamine 5'-phosphate oxidase: NP048_06030.
- L-Homoserine <=> O-Phospho-L-homoserine. ATP + L-Homoserine <=> ADP + O-Phospho-L-homoserine (R01771, EC 2.7.1.39). Catalysed by homoserine kinase: thrB (NP048_05430).
- O-Phospho-L-homoserine <=> L-Threonine. O-Phospho-L-homoserine + H2O <=> L-Threonine + Orthophosphate (R01466, EC 4.2.3.1). Catalysed by threonine synthase: thrC (NP048_05425).
- L-Threonine <=> Glycine. L-Threonine <=> Glycine + Acetaldehyde (R00751, EC 4.1.2.48). Catalysed by threonine aldolase: NP048_09625.
- L-Homoserine <=> L-Aspartate 4-semialdehyde. L-Homoserine + NAD+ <=> L-Aspartate 4-semialdehyde + NADH + H+ (R01773, EC 1.1.1.3). Catalysed by homoserine dehydrogenase: NP048_05420.
- L-Homoserine <=> L-Aspartate 4-semialdehyde. L-Homoserine + NADP+ <=> L-Aspartate 4-semialdehyde + NADPH + H+ (R01775, EC 1.1.1.3). Catalysed by homoserine dehydrogenase: NP048_05420.
- L-Homoserine <=> O-Succinyl-L-homoserine. Succinyl-CoA + L-Homoserine <=> CoA + O-Succinyl-L-homoserine (R01777, EC 2.3.1.46). Catalysed by homoserine O-acetyltransferase/O-succinyltransferase: NP048_03360.
- Androstenedione <=> Androsta-1,4-diene-3,17-dione. Androstenedione + Acceptor <=> Androsta-1,4-diene-3,17-dione + Reduced acceptor (R09884, EC 1.3.99.4). Catalysed by 3-oxosteroid 1-dehydrogenase: NP048_02500.
- Pectate <=> 4-(4-Deoxy-alpha-D-gluc-4-enuronosyl)-D-galacturonate. Pectate <=> 4-(4-Deoxy-alpha-D-gluc-4-enuronosyl)-D-galacturonate + Pectate (R02361, EC 4.2.2.2). Catalysed by pectate lyase: NP048_06505.
- (S)-Lactate <=> Pyruvate. (S)-Lactate + NAD+ <=> Pyruvate + NADH + H+ (R00703, EC 1.1.1.27). Catalysed by L-lactate dehydrogenase: NP048_07775.
- D-Mannonate <=> D-Fructuronate. D-Mannonate + NAD+ <=> D-Fructuronate + NADH + H+ (R02454, EC 1.1.1.57). Catalysed by fructuronate reductase: NP048_15455.
- N-Succinyl-LL-2,6-diaminoheptanedioate <=> LL-2,6-Diaminoheptanedioate. N-Succinyl-LL-2,6-diaminoheptanedioate + H2O <=> Succinate + LL-2,6-Diaminoheptanedioate (R02734, EC 3.5.1.18). Catalysed by succinyl-diaminopimelate desuccinylase: dapE (NP048_05100).
- LL-2,6-Diaminoheptanedioate <=> meso-2,6-Diaminoheptanedioate (R02735, EC 5.1.1.7). Catalysed by diaminopimelate epimerase: dapF (NP048_07745).
- meso-2,6-Diaminoheptanedioate <=> L-Lysine. meso-2,6-Diaminoheptanedioate <=> L-Lysine + CO2 (R00451, EC 4.1.1.20). Catalysed by diaminopimelate decarboxylase: lysA (NP048_05405).
- D-Allose 6-phosphate <=> D-Allulose 6-phosphate (R09030, EC 5.3.1.6). Catalysed by ribose 5-phosphate isomerase B: NP048_01080, NP048_06850.
- 7-Methyl-3-oxo-6-octenoyl-CoA <=> 5-Methylhex-4-enoyl-CoA + Acetyl-CoA. 7-Methyl-3-oxo-6-octenoyl-CoA + CoA <=> 5-Methylhex-4-enoyl-CoA + Acetyl-CoA (R08091, EC 2.3.1.16). Catalysed by acetyl-CoA acyltransferase: NP048_08590.
- 5-Methyl-3-oxo-4-hexenoyl-CoA <=> 3-Methylcrotonyl-CoA. 5-Methyl-3-oxo-4-hexenoyl-CoA + CoA <=> 3-Methylcrotonyl-CoA + Acetyl-CoA (R08095, EC 2.3.1.16). Catalysed by acetyl-CoA acyltransferase: NP048_08590.
- O-Phospho-L-serine <=> 3-Phosphonooxypyruvate. O-Phospho-L-serine + 2-Oxoglutarate <=> 3-Phosphonooxypyruvate + L-Glutamate (R04173, EC 2.6.1.52). Catalysed by phosphoserine aminotransferase: serC (NP048_03965).
- 2,3,4,5-Tetrahydrodipicolinate <=> (2S,4S)-4-Hydroxy-2,3,4,5-tetrahydrodipicolinate. 2,3,4,5-Tetrahydrodipicolinate + NAD+ + H2O <=> (2S,4S)-4-Hydroxy-2,3,4,5-tetrahydrodipicolinate + NADH + H+ (R04198, EC 1.17.1.8). Catalysed by 4-hydroxy-tetrahydrodipicolinate reductase: dapB (NP048_07560).
- 2,3,4,5-Tetrahydrodipicolinate <=> (2S,4S)-4-Hydroxy-2,3,4,5-tetrahydrodipicolinate. 2,3,4,5-Tetrahydrodipicolinate + NADP+ + H2O <=> (2S,4S)-4-Hydroxy-2,3,4,5-tetrahydrodipicolinate + NADPH + H+ (R04199, EC 1.17.1.8). Catalysed by 4-hydroxy-tetrahydrodipicolinate reductase: dapB.
- 2,3,4,5-Tetrahydrodipicolinate <=> N-Succinyl-2-L-amino-6-oxoheptanedioate. Succinyl-CoA + 2,3,4,5-Tetrahydrodipicolinate + H2O <=> CoA + N-Succinyl-2-L-amino-6-oxoheptanedioate (R04365, EC 2.3.1.117). Catalysed by 2,3,4,5-tetrahydropyridine-2,6-dicarboxylate N-succinyltransferase: dapD (NP048_05095).
- N-Succinyl-LL-2,6-diaminoheptanedioate <=> N-Succinyl-2-L-amino-6-oxoheptanedioate. N-Succinyl-LL-2,6-diaminoheptanedioate + 2-Oxoglutarate <=> N-Succinyl-2-L-amino-6-oxoheptanedioate + L-Glutamate (R04475, EC 2.6.1.17). Catalysed by acetylornithine/N-succinyldiaminopimelate aminotransferase: NP048_08160; N-succinyldiaminopimelate aminotransferase: NP048_05330.
- 3-Sulfocatechol <=> 2-Hydroxymuconate. 3-Sulfocatechol + Oxygen + H2O <=> 2-Hydroxymuconate + Sulfite (R07795, EC 1.13.11.2). Catalysed by catechol 2,3-dioxygenase: NP048_16735.
- trans-3-Chloro-2-propene-1-ol <=> trans-3-Chloroallyl aldehyde. trans-3-Chloro-2-propene-1-ol + NAD+ <=> trans-3-Chloroallyl aldehyde + NADH + H+ (R05233, EC 1.1.1.1). Catalysed by alcohol dehydrogenase: NP048_14355; acetaldehyde dehydrogenase / alcohol dehydrogenase: adhE.
- cis-3-Chloro-2-propene-1-ol <=> cis-3-Chloroallyl aldehyde. cis-3-Chloro-2-propene-1-ol + NAD+ <=> cis-3-Chloroallyl aldehyde + NADH + H+ (R05234, EC 1.1.1.1). Catalysed by alcohol dehydrogenase: NP048_14355; acetaldehyde dehydrogenase / alcohol dehydrogenase: adhE.
- 3-Vinylcatechol <=> 2-Hydroxy-6-oxoocta-2,4,7-trienoate. 3-Vinylcatechol + Oxygen <=> 2-Hydroxy-6-oxoocta-2,4,7-trienoate (R05404, EC 1.13.11.2). Catalysed by catechol 2,3-dioxygenase: NP048_16735.
- Benzoylacetyl-CoA <=> Benzoyl-CoA. Benzoylacetyl-CoA + CoA <=> Benzoyl-CoA + Acetyl-CoA (R05506, EC 2.3.1.16). Catalysed by acetyl-CoA acyltransferase: NP048_08590.
- Phenylpropanoate <=> trans-Cinnamate. Phenylpropanoate + NAD+ <=> trans-Cinnamate + NADH + H+ (R02252, EC 1.3.1.31). Catalysed by 2-enoate reductase: NP048_02605, NP048_14430.
- 3-(3-Hydroxyphenyl)propanoic acid <=> 3-(2,3-Dihydroxyphenyl)propanoate. 3-(3-Hydroxyphenyl)propanoic acid + Oxygen + NADH + H+ <=> 3-(2,3-Dihydroxyphenyl)propanoate + H2O + NAD+ (R06786, EC 1.14.13.127). Catalysed by 3-(3-hydroxy-phenyl)propionate hydroxylase: NP048_01865.
- Phenylpropanoate <=> cis-3-(Carboxy-ethyl)-3,5-cyclo-hexadiene-1,2-diol. Phenylpropanoate + Oxygen + NADH + H+ <=> cis-3-(Carboxy-ethyl)-3,5-cyclo-hexadiene-1,2-diol + NAD+ (R06782, EC 1.14.12.19). Catalysed by 3-phenylpropionate/trans-cinnamate dioxygenase ferredoxin component: NP048_08320.
- 4-Chlorocatechol <=> 5-Chloro-2-hydroxymuconic semialdehyde. 4-Chlorocatechol + Oxygen <=> 5-Chloro-2-hydroxymuconic semialdehyde (R05406, EC 1.13.11.2). Catalysed by catechol 2,3-dioxygenase: NP048_16735.
- Urea-1-carboxylate <=> CO2. Urea-1-carboxylate + H2O <=> 2 CO2 + 2 Ammonia (R00005, EC 3.5.1.54). Catalysed by allophanate hydrolase: NP048_03800.
- D-Mannonate <=> 2-Dehydro-3-deoxy-D-gluconate. D-Mannonate <=> 2-Dehydro-3-deoxy-D-gluconate + H2O (R05606, EC 4.2.1.8). Catalysed by mannonate dehydratase: NP048_15355.
- 1-Hydroxymethylnaphthalene <=> 1-Naphthaldehyde. 1-Hydroxymethylnaphthalene + NAD+ <=> 1-Naphthaldehyde + NADH + H+ (R06917, EC 1.1.1.1). Catalysed by alcohol dehydrogenase: NP048_14355; acetaldehyde dehydrogenase / alcohol dehydrogenase: adhE.
- (2-Naphthyl)methanol <=> 2-Naphthaldehyde. (2-Naphthyl)methanol + NAD+ <=> 2-Naphthaldehyde + NADH + H+ (R06927, EC 1.1.1.1). Catalysed by alcohol dehydrogenase: NP048_14355; acetaldehyde dehydrogenase / alcohol dehydrogenase: adhE.
- 2-Phenylacetamide <=> Phenylacetic acid. 2-Phenylacetamide + H2O <=> Phenylacetic acid + Ammonia (R02540, EC 3.5.1.4). Catalysed by amidase: NP048_14065.
- Benzamide <=> Benzoate. Benzamide + H2O <=> Benzoate + Ammonia (R05590, EC 3.5.1.4). Catalysed by amidase: NP048_14065.
- L-Fucose <=> L-Fucono-1,5-lactone. L-Fucose + NAD+ <=> L-Fucono-1,5-lactone + NADH + H+ (R08926, EC 1.1.1.122). Catalysed by D-threo-aldose 1-dehydrogenase: NP048_17960.
- L-Fucono-1,5-lactone <=> L-Fuconate. L-Fucono-1,5-lactone + H2O <=> L-Fuconate (R10689, EC 3.1.1.120). Catalysed by L-fucono-1,5-lactonase: NP048_15425.
- L-Fuconate <=> 2-Dehydro-3-deoxy-L-fuconate. L-Fuconate <=> 2-Dehydro-3-deoxy-L-fuconate + H2O (R03688, EC 4.2.1.68). Catalysed by L-fuconate dehydratase: NP048_15270.
- 1D-chiro-Inositol <=> 1-Keto-D-chiro-inositol. 1D-chiro-Inositol + NAD+ <=> 1-Keto-D-chiro-inositol + NADH + H+ (R09951, EC 1.1.1.369). Catalysed by myo-inositol 2-dehydrogenase / D-chiro-inositol 1-dehydrogenase: NP048_00875.
- Methanesulfonic acid <=> Sulfite. Methanesulfonic acid + Reduced FMN + Oxygen <=> FMN + Sulfite + H2O + Formaldehyde (R10206, EC 1.14.14.34, 1.14.14.5). Catalysed by FMN reductase: NP048_14325, NP048_14865; alkanesulfonate monooxygenase: NP048_08110, NP048_18905.
- 3,24-Dioxocholest-4-en-26-oyl-CoA <=> 3-Oxochol-4-en-24-oyl-CoA. 3,24-Dioxocholest-4-en-26-oyl-CoA + CoA <=> 3-Oxochol-4-en-24-oyl-CoA + Propanoyl-CoA (R13467, EC 2.3.1.16). Catalysed by acetyl-CoA acyltransferase: NP048_08590.
- 3,22-Dioxochol-4-en-24-oyl-CoA <=> 3-Oxopregnene-20-carboxyl-CoA. 3,22-Dioxochol-4-en-24-oyl-CoA + CoA <=> 3-Oxopregnene-20-carboxyl-CoA + Acetyl-CoA (R13471, EC 2.3.1.16). Catalysed by acetyl-CoA acyltransferase: NP048_08590.
- 3-[(3aS,4S,5R,7aS)-5-Hydroxy-7a-methyl-1-oxooctahydro-1H-inden-4-yl]-3-oxopropanoyl-CoA <=> (3aS,4S,5R,7aS)-5-Hydroxy-7a-methyl-1-oxooctahydro-1H-indene-4-carboxyl-CoA + Acetyl-CoA. 3-[(3aS,4S,5R,7aS)-5-Hydroxy-7a-methyl-1-oxooctahydro-1H-inden-4-yl]-3-oxopropanoyl-CoA + CoA <=> (3aS,4S,5R,7aS)-5-Hydroxy-7a-methyl-1-oxooctahydro-1H-indene-4-carboxyl-CoA + Acetyl-CoA (R13479, EC 2.3.1.16). Catalysed by acetyl-CoA acyltransferase: NP048_08590.
- 9-Carboxy-6-methyl-3,7-dioxononanoyl-CoA <=> 7-Carboxy-4-methyl-5-oxoheptanoyl-CoA. 9-Carboxy-6-methyl-3,7-dioxononanoyl-CoA + CoA <=> 7-Carboxy-4-methyl-5-oxoheptanoyl-CoA + Acetyl-CoA (R13483, EC 2.3.1.16). Catalysed by acetyl-CoA acyltransferase: NP048_08590.
- Guanidine <=> Carboxyguanidine. ATP + Guanidine + HCO3- <=> ADP + Orthophosphate + Carboxyguanidine (R13626, EC 6.3.4.26). Catalysed by urea/guanidine carboxylase: uca (NP048_03795).

Other genes on the map:
- kduI (NP048_15235): 5-dehydro-4-deoxy-D-glucuronate isomerase [K01815; EC 5.3.1.17]
- NP048_15735: transport protein RbsD/FucU [K02431; EC 5.1.3.29]

Modules complete in this genome:
- Formaldehyde assimilation, ribulose monophosphate pathway (M00345)
- Pentose phosphate pathway, non-oxidative phase, fructose-6P => ribose-5P (M00007)
- Assimilatory nitrate reduction, nitrate => ammonia (M00531)
- Dissimilatory nitrate reduction, nitrate => ammonia (M00530)
- Phosphate acetyltransferase-acetate kinase pathway, acetyl-CoA => acetate (M00579)
- CAM (Crassulacean acid metabolism), dark (M00168)

Related pathways:
- Glycolysis / Gluconeogenesis; Citrate cycle (TCA cycle); Pentose phosphate pathway; Fructose and mannose metabolism; Ascorbate and aldarate metabolism; Purine metabolism; Glycine, serine and threonine metabolism; Lysine biosynthesis; Lysine degradation; Tyrosine metabolism; Phenylalanine metabolism; Chlorocyclohexane and chlorobenzene degradation; Benzoate degradation; Inositol phosphate metabolism; Pyruvate metabolism; Xylene degradation; Chloroalkane and chloroalkene degradation; Naphthalene degradation; Glyoxylate and dicarboxylate metabolism; Styrene degradation; Methane metabolism; Carbon fixation by Calvin cycle; Other carbon fixation pathways; Vitamin B6 metabolism; Nicotinate and nicotinamide metabolism; Atrazine degradation; Pinene, camphor and geraniol degradation; Nitrogen metabolism; Sulfur metabolism; Steroid degradation
